Pathway: Steroid degradation - Peribacillus sp. JNUCC41
KEGG pathway perj00984
Organism: Peribacillus sp. JNUCC41 (Prokaryotes > Bacteria > Bacilli > Peribacillus)
Projected from a reference pathway through KEGG orthologs, so not all of it need apply to this organism.
Only part of this genome's gene assignments is listed here.
Class: Metabolism > Xenobiotics biodegradation and metabolism

## Reactions
* 3-[(3aS,4S,5R,7aS)-5-Hydroxy-7a-methyl-1-oxooctahydro-1H-inden-4-yl]-3-oxopropanoyl-CoA => Acetyl-CoA + (3aS,4S,5R,7aS)-5-Hydroxy-7a-methyl-1-oxooctahydro-1H-indene-4-carboxyl-CoA. 3-[(3aS,4S,5R,7aS)-5-Hydroxy-7a-methyl-1-oxooctahydro-1H-inden-4-yl]-3-oxopropanoyl-CoA + CoA <=> (3aS,4S,5R,7aS)-5-Hydroxy-7a-methyl-1-oxooctahydro-1H-indene-4-carboxyl-CoA + Acetyl-CoA (R13479, EC 2.3.1.16). Catalysed by acetyl-CoA acyltransferase: JNUCC41_07040, JNUCC41_12615.
* 9-Carboxy-6-methyl-3,7-dioxononanoyl-CoA => Acetyl-CoA + 7-Carboxy-4-methyl-5-oxoheptanoyl-CoA. 9-Carboxy-6-methyl-3,7-dioxononanoyl-CoA + CoA <=> 7-Carboxy-4-methyl-5-oxoheptanoyl-CoA + Acetyl-CoA (R13483, EC 2.3.1.16). Catalysed by acetyl-CoA acyltransferase: JNUCC41_07040, JNUCC41_12615.
* Propanal <=> Propanoyl-CoA. Propanal + NAD+ + CoA <=> Propanoyl-CoA + NADH + H+ (R09097, EC 1.2.1.87). Catalysed by acetaldehyde/propanal dehydrogenase: JNUCC41_20320.
* 3,24-Dioxocholest-4-en-26-oyl-CoA => Propanoyl-CoA + 3-Oxochol-4-en-24-oyl-CoA. 3,24-Dioxocholest-4-en-26-oyl-CoA + CoA <=> 3-Oxochol-4-en-24-oyl-CoA + Propanoyl-CoA (R13467, EC 2.3.1.16). Catalysed by acetyl-CoA acyltransferase: JNUCC41_07040, JNUCC41_12615.
* 3,22-Dioxochol-4-en-24-oyl-CoA => Acetyl-CoA + 3-Oxopregnene-20-carboxyl-CoA. 3,22-Dioxochol-4-en-24-oyl-CoA + CoA <=> 3-Oxopregnene-20-carboxyl-CoA + Acetyl-CoA (R13471, EC 2.3.1.16). Catalysed by acetyl-CoA acyltransferase: JNUCC41_07040, JNUCC41_12615.
